Drug metabolism - other enzymes in Gardnerella vaginalis
Subsystem of 2702.105 (emmamglass/bacterialvaginosis_interactions), a genome-scale metabolic model of Gardnerella vaginalis. It holds 6 reactions and 5 genes.
The model file names no subsystems; reactions are grouped by the subsystem or pathway that their identifiers have in BiGG, VMH, KEGG or MetaCyc, so a group may be only a fragment of its pathway.
Identifiers like gvg:HMPREF0421_20441 are KEGG genes, often of other species, which seem to stand in for this genome's matching genes.

1. 6-Methylthiopurine 5'-Monophosphate Ribonucleotide:Diphosphate Phospho-D-Ribosyltransferase, EC 2.4.2.8
   PRPP + 6-Methylmercaptopurine <=> 6-Methylthioinosine-5'-monophosphate + PPi + H+  (cytosol)
   Genes: gvg:HMPREF0421_20441

2. 6-Thioinosine 5'-Monophosphate:Diphosphate Phospho-D-Ribosyltransferase, EC 2.4.2.8
   Mercaptopurine + PRPP <=> 6-Thioinosine 5'-monophosphate + PPi + H+  (cytosol)
   Genes: gvg:HMPREF0421_20441

3. 6-thioinosine 5'-monophosphate:NAD+ oxidoreductase, EC 1.1.1.205
   H2O + NAD + 6-Thioinosine 5'-monophosphate <=> 6-Thioxanthine 5'-monophosphate + NADH + H+  (cytosol)
   Genes: gvg:HMPREF0421_20943 or gvg:HMPREF0421_20803

4. 6-Thioxanthine 5'-Monophosphate:L-Glutamine Amido-Ligase (Amp-Forming), EC 6.3.5.2
   6-Thioxanthine 5'-monophosphate + H2O + ATP + L-Glutamine <=> 6-Thioguanosine monophosphate + PPi + AMP + L-Glutamate + 3 H+  (cytosol)
   Genes: gvg:HMPREF0421_20578

5. 6-Thioguanosine Monophosphate:Diphosphate Phospho-D-Ribosyltransferase, EC 2.4.2.8
   Thioguanine + PRPP <=> 6-Thioguanosine monophosphate + PPi + H+  (cytosol)
   Genes: gvg:HMPREF0421_20441

6. 5-fluorouridine:phosphate alpha-D-ribosyltransferase, EC 2.4.2.3
   5-FU + Ribose 1-phosphate => 5-Fluorouridine + Phosphate  (cytosol)
   Genes: psyt:DSAG12_03462

Genes: gvg:HMPREF0421_20441, gvg:HMPREF0421_20578, gvg:HMPREF0421_20943, gvg:HMPREF0421_20803, psyt:DSAG12_03462